2015_03_02_model (marichards/methanococcus): Alanine, aspartate and glutamate metabolism
Organism: an organism or community that the file does not name
10 reactions and 14 genes.
The model file names no subsystems; reactions are grouped by the subsystem or pathway that their identifiers have in BiGG, VMH, KEGG or MetaCyc, so a group may be only a fragment of its pathway.

1. L-Citrulline:L-aspartate ligase (AMP-forming), EC 6.3.4.5
   ATP + L-Aspartate + Citrulline ⇌ L-Argininosuccinate + PPi + AMP  (cytosol)
   Genes: mmp0073

2. N-(L-Argininosuccinate) arginie-lyase, EC 4.3.2.1
   L-Argininosuccinate ⇌ Fumarate + L-Arginine  (cytosol)
   Genes: mmp0013

3. L-Alanine:NAD+ oxidoreductase (deaminating), EC 1.4.1.1
   H2O + L-Alanine + NAD ⇌ H + NADH + NH3 + Pyruvate  (cytosol)
   Genes: mmp1513

4. L-Alanine:glyoxylate aminotransferase, EC 2.6.1.44
   L-Alanine + Glyoxalate ⇌ Glycine + Pyruvate  (cytosol)

5. L-Aspartate:ammonia ligase (AMP-forming), EC 6.3.1.1
   ATP + L-Aspartate + NH3 → PPi + AMP + L-Asparagine  (cytosol)
   Genes: mmp0918

6. L-Glutamate:ammonia ligase (ADP-forming), EC 6.3.1.2
   ATP + NH3 + L-Glutamate → H + Phosphate + ADP + L-Glutamine  (cytosol)
   Genes: mmp1206

7. L-Glutamine:D-fructose-6-phosphate aminotransferase (hexose, EC 2.6.1.16
   D-fructose-6-phosphate + L-Glutamine ⇌ L-Glutamate + D-Glucosamine_phosphate  (cytosol)
   Genes: mmp1680

8. L-Aspartate:2-oxoglutarate aminotransferase, EC 2.6.1.1
   L-Aspartate + 2-Oxoglutarate ⇌ Oxaloacetate + L-Glutamate  (cytosol)
   Genes: mmp1396 or mmp1216 or mmp1072 or mmp0391 or mmp1527

9. L-Glutamate:NADP+ oxidoreductase (transaminating), EC 1.4.1.13
   NADP + 2 L-Glutamate ⇌ H + NADPH + L-Glutamine + 2-Oxoglutarate  (cytosol)
   Genes: mmp0082 and mmp0081 and mmp0080

10. L-aspartate:L-glutamine amido-ligase (AMP-forming), EC 6.3.5.4
   H2O + ATP + L-Aspartate + L-Glutamine → PPi + L-Glutamate + AMP + L-Asparagine  (cytosol)
   Genes: mmp0918